Naphthalene degradation in Staphylococcus aureus subsp aureus CIGC348
Subsystem of AGORA2 Staphylococcus aureus subsp aureus CIGC348, a genome-scale metabolic model of Staphylococcus aureus subsp aureus CIGC348, version 2.01. It holds 3 reactions and 1 gene.

1. salicylate,NADH:oxygen oxidoreductase (HSNOOX), EC 1.14.13.1
   4-Hydroxymethylsalicylate + 2 H+ + NADH + O2 → 4-Hydroxymethylcatechol + CO2 + H2O + NAD+  (cytosol)
   Genes: DH48_RS05090
   MetaNetX MNXR74932

2. salicylate,NADH:oxygen oxidoreductase (MCREAOOX), EC 1.14.13.1
   2 H+ + m-Cresotic acid + NADH + O2 → 4-Methylcatechol + CO2 + H2O + NAD+  (cytosol)
   Genes: DH48_RS05090
   MetaNetX MNXR60327

3. salicylate,NADH:oxygen oxidoreductase (SNOOX), EC 1.14.13.1
   3-Methylsalicylate + 2 H+ + NADH + O2 → 3-Methylcatechol + CO2 + H2O + NAD+  (cytosol)
   Genes: DH48_RS05090
   MetaNetX MNXR60320